# De Novo Triacylglycerol Biosynthesis TG(i-22:0/15:0/15:0) (SMP0111537, PW112580)

Organism: Bos taurus
Category: Metabolic
Propagated by homology from PW042603

## Summary
A triglyceride (TG, triacylglycerol, TAG, or triacylglyceride) is an ester derived from glycerol and three fatty acids. Triglycerides are the main constituents of body fat in humans and other animals, as well as vegetable fat. They are also present in the blood to enable the bidirectional transference of adipose fat and blood glucose from the liver, and are a major component of human skin oils (Wikipedia). De novo biosynthesis of triglycerides is also known as the phosphatidic acid pathway, and it is mainly associated with the liver and adipose tissue. All membrane-localized enzymes are coloured dark green in the image. First, dihydroxyacetone phosphate (or glycerone phosphate) from glycolysis is used by the cytosolic enzyme glycerol-3-phosphate dehydrogenase [NAD(+)] to synthesize sn-glycerol 3-phosphate. Second, the mitochondrial outer membrane enzyme glycerol-3-phosphate acyltransferase esterifies an acyl-group to the sn-1 position of sn-glycerol 3-phosphate to form 1-acyl-sn-glycerol 3-phosphate (lysophosphatidic acid or LPA). The next three steps are localized to the endoplasmic reticulum membrane. The enzyme 1-acyl-sn-glycerol-3-phosphate acyltransferase converts LPA into phosphatidic acid (1,2-diacyl-sn-glycerol 3-phosphate) by esterifying an acyl-group to the sn-2 position of the glycerol backbone. Next, magnesium-dependent phosphatidate phosphatase catalyzes the conversion of phosphatidic acid into diacylglycerol. Last, the enzyme diacylglycerol O-acyltransferase synthesizes triacylglycerol from diacylglycerol and a fatty acyl-CoA.

## Reactions
1. NADH + Dihydroxyacetone phosphate + Hydrogen Ion => NAD + Glycerol 3-phosphate; catalyst: Glycerol-3-phosphate dehydrogenase [NAD(+)], cytoplasmic (GPD1)
2. Isodocosanoyl-CoA + Glycerol 3-phosphate => Coenzyme A + LPA(i-22:0/0:0); catalyst: Dihydroxyacetone phosphate acyltransferase (GNPAT)
3. Transport: LPA(i-22:0/0:0) [Mitochondrial Outer Membrane] => LPA(i-22:0/0:0) [Endoplasmic Reticulum Membrane]
4. LPA(i-22:0/0:0) + Pentadecanoyl-CoA => Coenzyme A + PA(i-22:0/15:0); catalyst: 1-acyl-sn-glycerol-3-phosphate acyltransferase alpha (AGPAT1)
5. Water + PA(i-22:0/15:0) => DG(i-22:0/15:0/0:0) + Phosphate; catalyst: Lipin 1 (LPIN1)
6. DG(i-22:0/15:0/0:0) + Pentadecanoyl-CoA => Coenzyme A + TG(i-22:0/15:0/15:0); catalyst: Diacylglycerol O-acyltransferase 1 (DGAT1)

## Linked pathways
Glycolysis via Dihydroxyacetone phosphate

## Proteins
Glycerol-3-phosphate dehydrogenase [NAD(+)], cytoplasmic (GPD1, Q5EA88); Dihydroxyacetone phosphate acyltransferase (GNPAT, A4IF87); Lipin 1 (LPIN1, E1BPE8); Diacylglycerol O-acyltransferase 1 (DGAT1, Q8MK44); 1-acyl-sn-glycerol-3-phosphate acyltransferase alpha (AGPAT1, Q95JH2)

## Metabolites
Coenzyme A; DG(i-22:0/15:0/0:0); Dihydroxyacetone phosphate; Glycerol 3-phosphate; Hydrogen Ion; Isodocosanoyl-CoA; LPA(i-22:0/0:0); NAD; NADH; PA(i-22:0/15:0); Pentadecanoyl-CoA; Phosphate; TG(i-22:0/15:0/15:0); Water

## References
PMID 8944226